One subsystem of Lactobacillus plantarum strain MPL16 (Tjmoutinho/Lactobacillus), a genome-scale metabolic model of Lactiplantibacillus plantarum: 16 reactions and 18 genes.
The model file names no subsystems; reactions are grouped by the subsystem or pathway that their identifiers have in BiGG, VMH, KEGG or MetaCyc, so a group may be only a fragment of its pathway.

1. UDPglucose 4-epimerase, EC 5.1.3.2
   UDP-glucose <-> UDP-galactose  (cytosol)
   Genes: 1590_._267_._peg_._2412 or 1590_._267_._peg_._2661

2. UDP-D-galactopyranose furanomutase, EC 5.4.99.9
   UDP-galactose <-> UDP-D-galacto-1,4-furanose  (cytosol)
   Genes: 1590_._267_._peg_._1730

3. UTP:alpha-D-galactose-1-phosphate uridylyltransferase, EC 2.7.7.10
   UTP + D-Galactose 1-phosphate <-> PPi + UDP-galactose  (cytosol)
   Genes: 1590_._267_._peg_._2175 or 1590_._267_._peg_._2411

4. D-Galactose 6-phosphate ketol-isomerase, EC 5.3.1.26
   6-Phospho-D-galactose <-> D-Tagatose 6-phosphate  (cytosol)
   Genes: 1590_._267_._peg_._217

5. UTP:D-Tagatose 6-phosphate 1-phosphotransferase, EC 2.7.1.11
   UTP + D-Tagatose 6-phosphate <-> UDP + H+ + D-Tagatose 1,6-biphosphate  (cytosol)
   Genes: 1590_._267_._peg_._1183 or 1590_._267_._peg_._3233

6. CTP:D-Tagatose 6-phosphate 1-phosphotransferase, EC 2.7.1.11
   CTP + D-Tagatose 6-phosphate <-> H+ + CDP + D-Tagatose 1,6-biphosphate  (cytosol)
   Genes: 1590_._267_._peg_._1183 or 1590_._267_._peg_._3233

7. ATP:D-tagatose-6-phosphate 1-phosphotransferase, EC 2.7.1.11, 2.7.1.144, 2.7.1.56
   ATP + D-Tagatose 6-phosphate <-> ADP + H+ + D-Tagatose 1,6-biphosphate  (cytosol)
   Genes: 1590_._267_._peg_._33 or 1590_._267_._peg_._373 or (1590_._267_._peg_._1183 or 1590_._267_._peg_._3233) or 1590_._267_._peg_._2413

8. ITP:D-Tagatose 6-phosphate 1-phosphotransferase, EC 2.7.1.11
   ITP + D-Tagatose 6-phosphate <-> H+ + IDP + D-Tagatose 1,6-biphosphate  (cytosol)
   Genes: 1590_._267_._peg_._1183 or 1590_._267_._peg_._3233

9. Galactitol-1-phosphate:NAD oxidoreductase, EC 1.1.1.-, 1.1.1.251
   NAD + Galactitol 1-phosphate <-> NADH + H+ + D-Tagatose 6-phosphate  (cytosol)
   Genes: 1590_._267_._peg_._209 or 1590_._267_._peg_._209

10. a-galactosidase (stachyose), EC 3.2.1.22
   H2O + Stachyose -> Galactose + Melitose  (cytosol)
   Genes: 1590_._267_._peg_._2108 or 1590_._267_._peg_._2416

11. melibiose galactohydrolase, EC 3.2.1.22
   H2O + Melibiose <-> D-Glucose + Galactose  (cytosol)
   Genes: 1590_._267_._peg_._2108 or 1590_._267_._peg_._2416

12. ATP:D-galactose 1-phosphotransferase, EC 2.7.1.6
   ATP + Galactose <-> ADP + H+ + D-Galactose 1-phosphate  (cytosol)
   Genes: 1590_._267_._peg_._2413

13. Raffinose galactohydrolase, EC 3.2.1.22
   H2O + Melitose -> Sucrose + Galactose  (cytosol)
   Genes: 1590_._267_._peg_._2108 or 1590_._267_._peg_._2416

14. sucrose glucohydrolase, EC 3.2.1.10, 3.2.1.20, 3.2.1.48
   H2O + Sucrose -> D-Glucose + D-Fructose  (cytosol)
   Genes: 1590_._267_._peg_._167 or 1590_._267_._peg_._872 or 1590_._267_._peg_._876

15. 2-dehydro-3-deoxy-D-galactonate-6-phosphate D-glyceraldehyde-3-phosphate-lyase (pyruvate-forming), EC 4.1.2.21, 4.1.2.55
   2-Dehydro-3-deoxy-D-galactonate 6-phosphate <-> Pyruvate + Glyceraldehyde3-phosphate  (cytosol)
   Genes: 1590_._267_._peg_._171

16. rxn03838, EC 3.2.1.22
   H2O + Manninotriose -> Galactose + Melibiose  (cytosol)
   Genes: 1590_._267_._peg_._2108 or 1590_._267_._peg_._2416

Subsystem: Galactose metabolism